Cardiolipin Biosynthesis CL(14:0/18:0/18:1(11Z)/20:3(8Z,11Z,14Z)) (SMP0083019, PW084037)

Organism: Caenorhabditis elegans
Category: Metabolic

Reactions:
1. NADH + Dihydroxyacetone phosphate + Hydrogen Ion => NAD + Glycerol 3-phosphate; catalysed by Glycerol-3-phosphate dehydrogenase [NAD(+)], cytoplasmic (gpdh-2)
2. Tetradecanoyl-CoA + Glycerol 3-phosphate => Coenzyme A + LPA(14:0/0:0); catalysed by Probable glycerol-3-phosphate acyltransferase, mitochondrial (acl-6)
3. Stearoyl-CoA + LPA(14:0/0:0) => Coenzyme A + PA(14:0/18:0); catalysed by Putative 1-acyl-sn-glycerol-3-phosphate acyltransferase acl-1 (acl-1)
4. Transport: PA(14:0/18:0) [Mitochondrial Outer Membrane] => PA(14:0/18:0) [Mitochondrial Inner Membrane]
5. Cytidine triphosphate + PA(14:0/18:0) => CDP-DG(14:0/18:0) + Pyrophosphate; catalysed by Phosphatidate cytidylyltransferase (cdgs-1); EC 2.7.7.41
6. CDP-DG(14:0/18:0) + Glycerol 3-phosphate => Cytidine monophosphate + PGP(14:0/18:0); catalysed by CDP-diacylglycerol--glycerol-3-phosphate 3-phosphatidyltransferase (pgs-1); EC 2.7.8.5
7. Water + PGP(14:0/18:0) => PG(14:0/18:0) + Phosphate; catalysed by Uncharacterized protein (F13D11.3)
8. CDP-DG(18:1(11Z)/20:3(8Z,11Z,14Z)) + PG(14:0/18:0) => CL(14:0/18:0/18:1(11Z)/20:3(8Z,11Z,14Z)) + Cytidine monophosphate; catalysed by Probable cardiolipin synthase (CMP-forming) (crls-1)

Linked pathways:
Glycolysis via Dihydroxyacetone phosphate

Proteins:
Probable glycerol-3-phosphate dehydrogenase 2 (gpdh-2, P34517); Probable cardiolipin synthase (CMP-forming) (crls-1, O01916); Uncharacterized protein (F13D11.3, Q19388); CDP-diacylglycerol--glycerol-3-phosphate 3-phosphatidyltransferase (pgs-1, Q9BL79); Phosphatidate cytidylyltransferase (cdgs-1, P53439); Putative 1-acyl-sn-glycerol-3-phosphate acyltransferase acl-1 (acl-1, Q93841); Probable glycerol-3-phosphate acyltransferase, mitochondrial (acl-6, Q22949)

Metabolites:
CDP-DG(14:0/18:0); CDP-DG(18:1(11Z)/20:3(8Z,11Z,14Z)); CL(14:0/18:0/18:1(11Z)/20:3(8Z,11Z,14Z)); Coenzyme A; Cytidine monophosphate; Cytidine triphosphate; Dihydroxyacetone phosphate; Glycerol 3-phosphate; Hydrogen Ion; LPA(14:0/0:0); NAD; NADH; PA(14:0/18:0); PG(14:0/18:0); PGP(14:0/18:0); Phosphate; Pyrophosphate; Stearoyl-CoA; Tetradecanoyl-CoA; Water

Summary:
Cardiolipin (CL) is an important component of the inner mitochondrial membrane where it constitutes about 20% of the total lipid composition. It is essential for the optimal function of numerous enzymes that are involved in mitochondrial energy metabolism (Wikipedia). Cardiolipin biosynthesis occurs mainly in the mitochondria, but there also exists an alternative synthesis route for CDP-diacylglycerol that takes place in the endoplasmic reticulum. This second route may supplement this pathway. All membrane-localized enzymes are coloured dark green in the image. First, dihydroxyacetone phosphate (or glycerone phosphate) from glycolysis is used by the cytosolic enzyme glycerol-3-phosphate dehydrogenase [NAD(+)] to synthesize sn-glycerol 3-phosphate. Second, the mitochondrial outer membrane enzyme glycerol-3-phosphate acyltransferase esterifies an acyl-group to the sn-1 position of sn-glycerol 3-phosphate to form 1-acyl-sn-glycerol 3-phosphate (lysophosphatidic acid or LPA). Third, the enzyme 1-acyl-sn-glycerol-3-phosphate acyltransferase converts LPA into phosphatidic acid (PA or 1,2-diacyl-sn-glycerol 3-phosphate) by esterifying an acyl-group to the sn-2 position of the glycerol backbone. PA is then transferred to the inner mitochondrial membrane to continue cardiolipin synthesis. Fourth, magnesium-dependent phosphatidate cytidylyltransferase catalyzes the conversion of PA into CDP-diacylglycerol. Fifth, CDP-diacylglycerol--glycerol-3-phosphate 3-phosphatidyltransferase synthesizes phosphatidylglycerophosphate (PGP). Sixth, phosphatidylglycerophosphatase and protein-tyrosine phosphatase dephosphorylates PGP to form phosphatidylglycerol (PG). Last, cardiolipin synthase catalyzes the synthesis of cardiolipin by transferring a phosphatidyl group from a second CDP-diacylglycerol to PG.